Starch and sucrose metabolism in Butyricimonas virosa
Subsystem of 544645.0 (lanl/friendlyNets), a genome-scale metabolic model of Butyricimonas virosa. It holds 3 reactions and 3 genes.
The model file names no subsystems; reactions are grouped by the subsystem or pathway that their identifiers have in BiGG, VMH, KEGG or MetaCyc, so a group may be only a fragment of its pathway.

reaction | equation | compartment | EC | gene rule | PMID
Maltose:phosphate 1-beta-D-glucosyltransferase | Maltose + Phosphate <-> beta-D-Glucose 1-phosphate + D-Glucose | cytosol | 2.4.1.8 | QRO49259.1 | -
beta-D-Glucose 1-phosphate 1,6-phosphomutase | beta-D-Glucose 1-phosphate <-> beta-D-Glucose 6-phosphate | cytosol | 5.4.2.6 | QRO51481.1 | -
CTP:alpha-D-glucose-1-phosphate cytidylyltransferase | CTP + Glucose-1-phosphate -> PPi + CDP-glucose | cytosol | 2.7.7.33 | QRO49094.1 | -

Genes: QRO49259.1, QRO51481.1, QRO49094.1